A KEGG organism pathway
Organism: Pantoea vagans FDAARGOS_160 (Prokaryotes > Bacteria > Enterobacteria > Pantoea)
Derived from the reference map by orthology, which does not show that the pathway is active here.

## Reactions
- 1-Hydroxymethylnaphthalene => 1-Naphthaldehyde. 1-Hydroxymethylnaphthalene + NAD+ <=> 1-Naphthaldehyde + NADH + H+ (R06917, EC 1.1.1.1). Catalysed by S-(hydroxymethyl)glutathione dehydrogenase / alcohol dehydrogenase: AL522_17065; acetaldehyde dehydrogenase / alcohol dehydrogenase: AL522_14875; alcohol dehydrogenase, propanol-preferring: AL522_15315.
- (2-Naphthyl)methanol => 2-Naphthaldehyde. (2-Naphthyl)methanol + NAD+ <=> 2-Naphthaldehyde + NADH + H+ (R06927, EC 1.1.1.1). Catalysed by S-(hydroxymethyl)glutathione dehydrogenase / alcohol dehydrogenase: AL522_17065; acetaldehyde dehydrogenase / alcohol dehydrogenase: AL522_14875; alcohol dehydrogenase, propanol-preferring: AL522_15315.

Name of this pathway: Naphthalene degradation - Pantoea vagans FDAARGOS_160
KEGG pathway pagg00626
Class: Metabolism > Xenobiotics biodegradation and metabolism
